PlantCoreMetabolism v2.0.0 (cropsinsilico/tissue-specific-FBA-models), a genome-scale metabolic model of an organism or community that the file does not name: subsystems with one or two reactions (part 2 of 2)

pyruvatefermentationtoacetateII
1. PYRUVDEH-RXN:NIL, EC 1.2.1.-
   NAD + Pyruvate + CO-A → CARBON-DIOXIDE + ACETYL-COA + NADH  (plastid)
2. PYRUVDEH-RXN:NIL, EC 1.2.1.-
   CO-A + Pyruvate + NAD → ACETYL-COA + CARBON-DIOXIDE + NADH  (mitochondrion)

UDP-D-xylosebiosynthesis
1. UGD-RXN:NIL, EC 1.1.1.22
   H2O + UDP_GLUCOSE + 2 NAD → UDP-GLUCURONATE + 2 H+ + 2 NADH  (cytoplasm)
2. UDP-GLUCURONATE-DECARBOXYLASE-RXN:NIL, EC 4.1.1.35
   H+ + UDP-GLUCURONATE → CARBON-DIOXIDE + UDP-D-XYLOSE  (cytoplasm)

citrullinebiosynthesis, prolinebiosynthesisIII, prolinebiosynthesisII(fromarginine), argininebiosynthesisIV, argininedegradationI(arginasepathway), argininedegradationVI(arginase2pathway)
1. ORNITHINE-GLU-AMINOTRANSFERASE-RXN:Ornithine--oxo-acid aminotransferase, EC 2.6.1.13
   L-ORNITHINE + 2-KETOGLUTARATE ⇌ L-Glutamate + L GLUTAMATE GAMMA SEMIALDEHYDE  (mitochondrion)

CDP-diacylglycerolbiosynthesisI, CDP-diacylglycerolbiosynthesisII
1. GLYC3PDEHYDROGBIOSYN-RXN:Glycerol-3-phosphate dehydrogenase (NAD(P)+), EC 1.1.1.94
   H+ + DIHYDROXY-ACETONE-PHOSPHATE + NADH → GLYCEROL-3P + NAD  (cytoplasm)

CDP-diacylglycerolbiosynthesisI
1. GLYC3PDEHYDROGBIOSYN-RXN:Glycerol-3-phosphate dehydrogenase (NAD(P)+), EC 1.1.1.94
   H+ + DIHYDROXY-ACETONE-PHOSPHATE + NADH → GLYCEROL-3P + NAD  (cytoplasm)
2. RXN-1381:NIL, EC 2.3.1.15
   GLYCEROL-3P + Fatty-acid-ACP → ACP + ACYL-SN-GLYCEROL-3P  (plastid)

PCbiosynthesis
1. 2.7.7.15-RXN_m
   0.34 H+ + 0.79 CTP + 0.21 CTP + PHOSPHORYL-CHOLINE ⇌ 0.55 PPi + 0.45 PPI + CDP-CHOLINE  (mitochondrion)

prolinebiosynthesisI, prolinebiosynthesisIII, prolinebiosynthesisII(fromarginine), argininedegradationVI(arginase2pathway)
1. PYRROLINECARBREDUCT-RXN:Pyrroline-5-carboxylate reductase, EC 1.5.1.2
   NADH + H+ + L-DELTA1-PYRROLINE-5-CARBOXYLATE_c → L-Proline + NAD  (cytoplasm)
2. PYRROLINECARBREDUCT-RXN:Pyrroline-5-carboxylate reductase, EC 1.5.1.2
   NADPH + H+ + L-DELTA1-PYRROLINE-5-CARBOXYLATE_c → L-Proline + NADP  (cytoplasm)

formylTHFbiosynthesisI, formylTHFbiosynthesisII, folatetransformations, purinedegradationIII(anaerobic), purinedegradationII(anaerobic), folatepolyglutamylationI, formaldehydeoxidationV(tetrahydrofolatepathway)
1. FORMATETHFLIG-RXN:Formate--tetrahydrofolate ligase, EC 6.3.4.3
   0.1 aATP [plastid] + Tetrahydrofolate [plastid] + 0.9 ATP [plastid] + Formate [plastid] + 0.4 H+ [plastid] → 10-FORMYL-THF [plastid] + 0.2 aADP [plastid] + 0.7 Pi [cytoplasm] + 0.3 aPi [cytoplasm] + 0.8 ADP [plastid]

sucrosebiosynthesis, colanicacidbuildingblocksbiosynthesis, galactosedegradationII, UDP-galactosebiosynthesis(salvagepathwayfromgalactoseusingUDP-glucose), glycogenbiosynthesisII(fromUDP-D-Glucose), sucrosedegradationIII
1. GLUC1PURIDYLTRANS-RXN:UTP--glucose-1-phosphate uridylyltransferase, EC 2.7.7.9
   0.5 UTP + GLC-1-P + 0.5 aUTP ⇌ 0.35 aPPI + 0.65 PPi + 0.15 H+ + UDP_GLUCOSE  (cytoplasm)

glycogenbiosynthesisII(fromUDP-D-Glucose)
1. GLUC1PURIDYLTRANS-RXN:UTP--glucose-1-phosphate uridylyltransferase, EC 2.7.7.9
   0.5 UTP + GLC-1-P + 0.5 aUTP ⇌ 0.35 aPPI + 0.65 PPi + 0.15 H+ + UDP_GLUCOSE  (cytoplasm)

UDP-galactosebiosynthesis(salvagepathwayfromgalactoseusingUDP-glucose)
1. GLUC1PURIDYLTRANS-RXN:UTP--glucose-1-phosphate uridylyltransferase, EC 2.7.7.9
   0.5 UTP + GLC-1-P + 0.5 aUTP ⇌ 0.35 aPPI + 0.65 PPi + 0.15 H+ + UDP_GLUCOSE  (cytoplasm)

PEbiosynthesis
1. 2.7.7.14-RXN
   0.04 PHOSPHORYL-ETHANOLAMINE + 0.96 PHOSPHORYL-ETHANOLAMINE + 0.21 CTP + 0.79 CTP + 2.3 H+ → 0.45 PPI + CDP-ETHANOLAMINE + 0.55 PPi  (mitochondrion)

leucinedegradationI, mevalonatedegradation
1. HYDROXYMETHYLGLUTARYL-COA-LYASE-RXN:Hydroxymethylglutaryl-CoA lyase, EC 4.1.3.4
   3-HYDROXY-3-METHYL-GLUTARYL-COA → 3-KETOBUTYRATE + ACETYL-COA  (mitochondrion)

mevalonatedegradation
1. HYDROXYMETHYLGLUTARYL-COA-LYASE-RXN:Hydroxymethylglutaryl-CoA lyase, EC 4.1.3.4
   3-HYDROXY-3-METHYL-GLUTARYL-COA → 3-KETOBUTYRATE + ACETYL-COA  (mitochondrion)

ascorbateglutathionecycle, glutathioneredoxreactionsI, glutathioneredoxreactionsII
1. GLUTATHIONE-REDUCT-NADPH-RXN:Glutathione reductase (NADPH), EC 1.8.1.7
   0.09 OXIDIZED-GLUTATHIONE + NADPH + 1.09 H+ + 0.91 OXIDIZED-GLUTATHIONE → NADP + 2 GSH  (mitochondrion)
2. GLUTATHIONE-REDUCT-NADPH-RXN:Glutathione reductase (NADPH), EC 1.8.1.7
   NADPH + 1.09 H+ + 0.09 OXIDIZED-GLUTATHIONE + 0.91 OXIDIZED-GLUTATHIONE → NADP + 2 GSH  (plastid)

glutathioneredoxreactionsII
1. GLUTATHIONE-REDUCT-NADPH-RXN:Glutathione reductase (NADPH), EC 1.8.1.7
   0.09 OXIDIZED-GLUTATHIONE + NADPH + 1.09 H+ + 0.91 OXIDIZED-GLUTATHIONE → NADP + 2 GSH  (mitochondrion)
2. GLUTATHIONE-REDUCT-NADPH-RXN:Glutathione reductase (NADPH), EC 1.8.1.7
   NADPH + 1.09 H+ + 0.09 OXIDIZED-GLUTATHIONE + 0.91 OXIDIZED-GLUTATHIONE → NADP + 2 GSH  (plastid)

GDP-mannosebiosynthesisI, glycolysisI, gluconeogenesis, starchbiosynthesis, sucrosedegradationIII, sorbitolbiosynthesisI, GDP-mannosebiosynthesisII
1. PGLUCISOM-RXN:Glucose-6-phosphate isomerase, EC 5.3.1.9
   GLC-6-P ⇌ FRUCTOSE-6P  (cytoplasm)
2. PGLUCISOM-RXN:Glucose-6-phosphate isomerase, EC 5.3.1.9
   GLC-6-P ⇌ FRUCTOSE-6P  (plastid)

sorbitolbiosynthesisI
1. PGLUCISOM-RXN:Glucose-6-phosphate isomerase, EC 5.3.1.9
   GLC-6-P ⇌ FRUCTOSE-6P  (cytoplasm)
2. PGLUCISOM-RXN:Glucose-6-phosphate isomerase, EC 5.3.1.9
   GLC-6-P ⇌ FRUCTOSE-6P  (plastid)

formylTHFbiosynthesisI, tetrahydrofolatebiosynthesisII, formylTHFbiosynthesisII, tetrahydrofolatebiosynthesisI
1. DIHYDROFOLATEREDUCT-RXN:Dihydrofolate reductase, EC 1.5.1.3
   H+ + Dihydrofolate + NADPH → Tetrahydrofolate + NADP  (mitochondrion)

tetrahydrofolatebiosynthesisII
1. DIHYDROFOLATEREDUCT-RXN:Dihydrofolate reductase, EC 1.5.1.3
   H+ + Dihydrofolate + NADPH → Tetrahydrofolate + NADP  (mitochondrion)

CDP-diacylglycerolbiosynthesisI, triacylglycerolbiosynthesis
1. RXN-1381:NIL, EC 2.3.1.15
   GLYCEROL-3P + Fatty-acid-ACP → ACP + ACYL-SN-GLYCEROL-3P  (plastid)

triacylglycerolbiosynthesis
1. RXN-1381:NIL, EC 2.3.1.15
   GLYCEROL-3P + Fatty-acid-ACP → ACP + ACYL-SN-GLYCEROL-3P  (plastid)
2. PHOSPHATIDATE-PHOSPHATASE-RXN:Phosphatidate phosphatase, EC 3.1.3.4
   H2O + L-PHOSPHATIDATE → 1,2-Diacyl-sn-glycerol + Pi  (plastid)

glycinebiosynthesisIV
1. THREONINE-ALDOLASE-RXN:Threonine aldolase, EC 4.1.2.5
   L-Threonine → Glycine + Acetaldehyde  (cytoplasm)

glycolysisI, gluconeogenesis, glycolysisIV(plantcytosol), formaldehydeassimilationIII(dihydroxyacetonecycle)
1. GAPOXNPHOSPHN-RXN:Glyceraldehyde 3-phosphate dehydrogenase (phosphorylating), EC 1.2.1.12
   Glyceraldehyde3-phosphate + 0.3 aPi + 0.7 Pi + NAD ⇌ 1.3 H+ + 1,3-Bisphospho-D-glycerate + NADH  (cytoplasm)
2. GAPOXNPHOSPHN-RXN:Glyceraldehyde 3-phosphate dehydrogenase (phosphorylating), EC 1.2.1.12
   NAD + Glyceraldehyde3-phosphate + Pi ⇌ 1,3-Bisphospho-D-glycerate + NADH + H+  (plastid)

cholinebiosynthesisI, phosphatidylcholinebiosynthesisII
1. RXN-5643:NIL, EC 2.1.1.103
   0.88 CPD-5441 + 0.12 CPD-5441 + S-ADENOSYLMETHIONINE → 0.06 H+ + 0.94 PHOSPHORYL-CHOLINE + ADENOSYL-HOMO-CYS + 0.06 PHOSPHORYL-CHOLINE  (cytoplasm)

pentosephosphatepathway(non-oxidativebranch), Rubiscoshunt, formaldehydeassimilationIII(dihydroxyacetonecycle)
1. TRANSALDOL-RXN:Transaldolase, EC 2.2.1.2
   Glyceraldehyde3-phosphate + D-SEDOHEPTULOSE-7-P ⇌ ERYTHROSE-4P + FRUCTOSE-6P  (plastid)

threoninebiosynthesisfromhomoserine
1. HOMOSERKIN-RXN:Homoserine kinase, EC 2.7.1.39
   0.1 aATP + HOMO-SER + 0.9 ATP → O-PHOSPHO-L-HOMOSERINE + 0.9 H+ + 0.2 aADP + 0.8 ADP  (plastid)
2. THRESYN-RXN:Threonine synthase, EC 4.2.3.1
   H2O + O-PHOSPHO-L-HOMOSERINE → L-Threonine + Pi  (plastid)

5-aminoimidazoleribonucleotidebiosynthesisII, tetrahydrofolatebiosynthesisI
1. GART-RXN:Phosphoribosylglycinamide formyltransferase, EC 2.1.2.2
   10-FORMYL-THF + 0.42 5-PHOSPHO-RIBOSYL-GLYCINEAMIDE + 0.58 5-PHOSPHO-RIBOSYL-GLYCINEAMIDE → Tetrahydrofolate + 5-P-RIBOSYL-N-FORMYLGLYCINEAMIDE + 0.58 H+  (plastid)

sucrosedegradationIII, sucrosedegradationI
1. FRUCTOKINASE-RXN:Fructokinase, EC 2.7.1.4
   0.65 ATP + 0.35 aATP + FRU → 0.85 H+ + 0.5 ADP + FRUCTOSE-6P + 0.5 aADP  (cytoplasm)

sucrosedegradationI
1. FRUCTOKINASE-RXN:Fructokinase, EC 2.7.1.4
   0.65 ATP + 0.35 aATP + FRU → 0.85 H+ + 0.5 ADP + FRUCTOSE-6P + 0.5 aADP  (cytoplasm)

UDP-D-xylosebiosynthesis, colanicacidbuildingblocksbiosynthesis, galactosedegradationII
1. UGD-RXN:NIL, EC 1.1.1.22
   H2O + UDP_GLUCOSE + 2 NAD → UDP-GLUCURONATE + 2 H+ + 2 NADH  (cytoplasm)

glutamatedegradationIV, glutamatedependentacidresistance
1. GLUTDECARBOX-RXN:Glutamate decarboxylase, EC 4.1.1.15
   H+ + L-Glutamate → CARBON-DIOXIDE + 4-AMINO-BUTYRATE  (cytoplasm)

glutamatedependentacidresistance
1. GLUTDECARBOX-RXN:Glutamate decarboxylase, EC 4.1.1.15
   H+ + L-Glutamate → CARBON-DIOXIDE + 4-AMINO-BUTYRATE  (cytoplasm)

citrullinedegradation
1. CARBAMATE-KINASE-RXN:Carbamate kinase, EC 2.7.2.2
   0.1 aATP + NH3 + CARBON-DIOXIDE + 0.9 ATP ⇌ 0.2 aADP + CARBAMOYL-P + 0.8 ADP + 1.9 H+  (plastid)
2. ORNCARBAMTRANSFER-RXN:Ornithine carbamoyltransferase, EC 2.1.3.3
   L-ORNITHINE + CARBAMOYL-P ⇌ H+ + L-CITRULLINE + Pi  (plastid)

formylTHFbiosynthesisI, formylTHFbiosynthesisII, folatetransformations, photorespiration
1. GCVMULTI-RXN:NIL
   Glycine + NAD + Tetrahydrofolate → CARBON-DIOXIDE + METHYLENE-THF + NADH + NH3  (mitochondrion)

asparaginebiosynthesisII
1. ASNSYNA-RXN:Aspartate--ammonia ligase, EC 6.3.1.1
   L-ASPARTATE + 0.35 aATP + 0.65 ATP + NH3 → AMP + H+ + 0.35 aPPI + L-Asparagine + 0.65 PPi  (cytoplasm)

glutamatebiosynthesisV, ammoniaassimilationcycleII
1. GLUTAMATE-SYNTHASE-FERREDOXIN-RXN:Glutamate synthase (ferredoxin), EC 1.4.7.1
   2-KETOGLUTARATE + L-Glutamine + 2 Reduced_ferredoxins + 2 H+ → 2 Oxidized_ferredoxins + 2 L-Glutamate  (plastid)

glutamatebiosynthesisV
1. GLUTAMATE-SYNTHASE-FERREDOXIN-RXN:Glutamate synthase (ferredoxin), EC 1.4.7.1
   2-KETOGLUTARATE + L-Glutamine + 2 Reduced_ferredoxins + 2 H+ → 2 Oxidized_ferredoxins + 2 L-Glutamate  (plastid)

prolinebiosynthesis
1. GLUTSEMIALDEHYDROG-RXN, EC 1.2.1.41
   0.91 L-GLUTAMATE-5-P + NADPH + 0.09 aL-GLUTAMATE-5-P_c + 2.21 H+ → 0.3 aPi + NADP + L-GLUTAMATE-GAMMA-SEMIALDEHYDE_c + 0.7 Pi  (cytoplasm)

thioredoxinpathway
1. THIOREDOXIN-REDUCT-NADPH-RXN:Thioredoxin reductase (NADPH), EC 1.8.1.9
   Oxidized thioredoxin + NADPH + H+ → NADP + Reduced thioredoxin  (plastid)

xylanbiosynthesis
1. RXN-9104:NIL, EC 2.4.2.24
   UDP-D-XYLOSE → 0.5 UDP + 0.5 aUDP + 0.5 H+ + XYLAN  (cytoplasm)

glycogendegradationI, trehalosedegradationII(trehalase), glycolysisIII, GDP-glucosebiosynthesis, trehalosedegradationV, glucoseandglucose-1-phosphatedegradation
1. GLUCOKIN-RXN:Glucokinase, EC 2.7.1.2
   beta-D-Glucose + 0.35 aATP + 0.65 ATP → 0.5 ADP + 0.85 H+ + 0.5 aADP + GLC-6-P  (cytoplasm)
2. GLUCOKIN-RXN:Glucokinase, EC 2.7.1.2
   0.1 aATP + 0.9 ATP + beta-D-Glucose → GLC-6-P + 0.2 aADP + 0.8 ADP + 0.9 H+  (plastid)

trehalosedegradationII(trehalase)
1. GLUCOKIN-RXN:Glucokinase, EC 2.7.1.2
   beta-D-Glucose + 0.35 aATP + 0.65 ATP → 0.5 ADP + 0.85 H+ + 0.5 aADP + GLC-6-P  (cytoplasm)
2. GLUCOKIN-RXN:Glucokinase, EC 2.7.1.2
   0.1 aATP + 0.9 ATP + beta-D-Glucose → GLC-6-P + 0.2 aADP + 0.8 ADP + 0.9 H+  (plastid)

glycolysisIII
1. GLUCOKIN-RXN:Glucokinase, EC 2.7.1.2
   beta-D-Glucose + 0.35 aATP + 0.65 ATP → 0.5 ADP + 0.85 H+ + 0.5 aADP + GLC-6-P  (cytoplasm)
2. GLUCOKIN-RXN:Glucokinase, EC 2.7.1.2
   0.1 aATP + 0.9 ATP + beta-D-Glucose → GLC-6-P + 0.2 aADP + 0.8 ADP + 0.9 H+  (plastid)

trehalosedegradationV
1. GLUCOKIN-RXN:Glucokinase, EC 2.7.1.2
   beta-D-Glucose + 0.35 aATP + 0.65 ATP → 0.5 ADP + 0.85 H+ + 0.5 aADP + GLC-6-P  (cytoplasm)
2. GLUCOKIN-RXN:Glucokinase, EC 2.7.1.2
   0.1 aATP + 0.9 ATP + beta-D-Glucose → GLC-6-P + 0.2 aADP + 0.8 ADP + 0.9 H+  (plastid)

PRPPbiosynthesisI
1. PRPPSYN-RXN:NIL, EC 2.7.6.1
   0.1 aATP + RIBOSE_5P + 0.9 ATP → AMP + 0.2 aPRPP + 0.8 PRPP + 0.9 H+  (plastid)

formylTHFbiosynthesisI, formylTHFbiosynthesisII, folatetransformations
1. 1.5.1.20-RXN:Methylenetetrahydrofolate reductase (NADPH)
   NADH + H+ + METHYLENE-THF → 5-METHYL-THF + NAD  (cytoplasm)

cholinebiosynthesisIII, phosphatidylcholinebiosynthesisI, phosphatidylcholinebiosynthesisII
1. RXN-5781:Diacylglycerol cholinephosphotransferase, EC 2.7.8.2
   1,2-Diacyl-sn-glycerol [endoplasmic reticulum] + CDP-CHOLINE [mitochondrion] → H+ [mitochondrion] + PHOSPHATIDYL-CHOLINE [endoplasmic reticulum] + CMP [mitochondrion]

phosphatidylcholinebiosynthesisI
1. RXN-5781:Diacylglycerol cholinephosphotransferase, EC 2.7.8.2
   1,2-Diacyl-sn-glycerol [endoplasmic reticulum] + CDP-CHOLINE [mitochondrion] → H+ [mitochondrion] + PHOSPHATIDYL-CHOLINE [endoplasmic reticulum] + CMP [mitochondrion]

cholinebiosynthesisIII
1. RXN-5781:Diacylglycerol cholinephosphotransferase, EC 2.7.8.2
   1,2-Diacyl-sn-glycerol [endoplasmic reticulum] + CDP-CHOLINE [mitochondrion] → H+ [mitochondrion] + PHOSPHATIDYL-CHOLINE [endoplasmic reticulum] + CMP [mitochondrion]

leucinedegradationI, leucinebiosynthesis, leucinedegradationIII
1. BRANCHED-CHAINAMINOTRANSFERLEU-RXN:Branched-chain amino acid aminotransferase, EC 2.6.1.42
   2-KETOGLUTARATE + L-Leucine ⇌ L-Glutamate + 2K-4CH3-PENTANOATE  (mitochondrion)
2. BRANCHED-CHAINAMINOTRANSFERLEU-RXN:Branched-chain amino acid aminotransferase, EC 2.6.1.42
   L-Leucine + 2-KETOGLUTARATE ⇌ 2K-4CH3-PENTANOATE + L-Glutamate  (plastid)

leucinedegradationIII
1. BRANCHED-CHAINAMINOTRANSFERLEU-RXN:Branched-chain amino acid aminotransferase, EC 2.6.1.42
   2-KETOGLUTARATE + L-Leucine ⇌ L-Glutamate + 2K-4CH3-PENTANOATE  (mitochondrion)
2. BRANCHED-CHAINAMINOTRANSFERLEU-RXN:Branched-chain amino acid aminotransferase, EC 2.6.1.42
   L-Leucine + 2-KETOGLUTARATE ⇌ 2K-4CH3-PENTANOATE + L-Glutamate  (plastid)

phenylalaninebiosynthesisI, phenylalaninebiosynthesisII, tyrosinebiosynthesisI, tyrosinebiosynthesisII, tyrosinebiosynthesisIII
1. CHORISMATEMUT-RXN:Chorismate mutase, EC 5.4.99.5
   Chorismate → Prephenate  (plastid)

phenylalaninebiosynthesisI
1. CHORISMATEMUT-RXN:Chorismate mutase, EC 5.4.99.5
   Chorismate → Prephenate  (plastid)

glutamatebiosynthesisIV, ammoniaassimilationcycleII
1. GLUTAMATE-SYNTHASE-NADH-RXN:NIL, EC 1.4.1.14
   2-KETOGLUTARATE + NADH + H+ + L-Glutamine → NAD + 2 L-Glutamate  (plastid)

glutamatebiosynthesisIV
1. GLUTAMATE-SYNTHASE-NADH-RXN:NIL, EC 1.4.1.14
   2-KETOGLUTARATE + NADH + H+ + L-Glutamine → NAD + 2 L-Glutamate  (plastid)

valinedegradationI, valinedegradationII, valinebiosynthesis
1. BRANCHED-CHAINAMINOTRANSFERVAL-RXN:Branched-chain amino acid aminotransferase, EC 2.6.1.42
   L-Valine + 2-KETOGLUTARATE ⇌ 2-KETO-ISOVALERATE + L-Glutamate  (mitochondrion)
2. BRANCHED-CHAINAMINOTRANSFERVAL-RXN:Branched-chain amino acid aminotransferase, EC 2.6.1.42
   2-KETOGLUTARATE + L-Valine ⇌ 2-KETO-ISOVALERATE + L-Glutamate  (plastid)

valinedegradationII
1. BRANCHED-CHAINAMINOTRANSFERVAL-RXN:Branched-chain amino acid aminotransferase, EC 2.6.1.42
   L-Valine + 2-KETOGLUTARATE ⇌ 2-KETO-ISOVALERATE + L-Glutamate  (mitochondrion)
2. BRANCHED-CHAINAMINOTRANSFERVAL-RXN:Branched-chain amino acid aminotransferase, EC 2.6.1.42
   2-KETOGLUTARATE + L-Valine ⇌ 2-KETO-ISOVALERATE + L-Glutamate  (plastid)

formylTHFbiosynthesisI, formylTHFbiosynthesisII, folatetransformations, purinedegradationIII(anaerobic), purinedegradationII(anaerobic), tetrahydrofolatebiosynthesisI, formaldehydeoxidationV(tetrahydrofolatepathway)
1. METHENYLTHFCYCLOHYDRO-RXN:Methenyltetrahydrofolate cyclohydrolase, EC 3.5.4.9
   5-10-METHENYL-THF + H2O → 10-FORMYL-THF + H+  (cytoplasm)

tyrosinedegradationIII, tyrosinebiosynthesisI
1. TYROSINE-AMINOTRANSFERASE-RXN:Aromatic amino acid transferase, EC 2.6.1.57
   L-Glutamate + 0.18 P-HYDROXY-PHENYLPYRUVATE + 0.82 P-HYDROXY-PHENYLPYRUVATE ⇌ 2-KETOGLUTARATE + L-Tyrosine  (plastid)

tyrosinedegradationIII
1. TYROSINE-AMINOTRANSFERASE-RXN:Aromatic amino acid transferase, EC 2.6.1.57
   L-Glutamate + 0.18 P-HYDROXY-PHENYLPYRUVATE + 0.82 P-HYDROXY-PHENYLPYRUVATE ⇌ 2-KETOGLUTARATE + L-Tyrosine  (plastid)

threoninebiosynthesisfromhomoserine, methioninebiosynthesisII
1. HOMOSERKIN-RXN:Homoserine kinase, EC 2.7.1.39
   0.1 aATP + HOMO-SER + 0.9 ATP → O-PHOSPHO-L-HOMOSERINE + 0.9 H+ + 0.2 aADP + 0.8 ADP  (plastid)

chlorophyllcycle, chlorophyllless_thanigreater_thanaless_than/igreater_thanbiosynthesisI
1. RXN1F-66:NIL, EC 2.5.1.62
   0.2 aPHYTYL-PYROPHOSPHATE_p + 0.8 PHYTYL-PYROPHOSPHATE + CHLOROPHYLLIDE-A ⇌ CHLOROPHYLL-A + 0.65 H+ + 0.55 PPi + 0.45 bPPI  (plastid)

chlorophyllless thanigreater thanaless than/igreater thanbiosynthesisI
1. RXN1F-66:NIL, EC 2.5.1.62
   0.2 aPHYTYL-PYROPHOSPHATE_p + 0.8 PHYTYL-PYROPHOSPHATE + CHLOROPHYLLIDE-A ⇌ CHLOROPHYLL-A + 0.65 H+ + 0.55 PPi + 0.45 bPPI  (plastid)

gluconeogenesis, C4photosyntheticcarbonassimilationcycle, TCAcyclevariationIV
1. PEPCARBOX-RXN:Phosphoenolpyruvate carboxylase, EC 4.1.1.31
   H2CO3 + 0.3 H+ + PHOSPHO-ENOL-PYRUVATE → 0.3 aPi + OXALACETIC_ACID + 0.7 Pi  (cytoplasm)
2. PEPCARBOX-RXN:Phosphoenolpyruvate carboxylase, EC 4.1.1.31
   H2CO3 + PHOSPHO-ENOL-PYRUVATE → OXALACETIC_ACID + Pi  (plastid)

citrullinedegradation, ureacycle, citrullinebiosynthesis, prolinebiosynthesisII(fromarginine), argininebiosynthesisIV, argininebiosynthesisI, argininebiosynthesisII(acetylcycle)
1. ORNCARBAMTRANSFER-RXN:Ornithine carbamoyltransferase, EC 2.1.3.3
   L-ORNITHINE + CARBAMOYL-P ⇌ H+ + L-CITRULLINE + Pi  (plastid)

sulfiteoxidationIV
1. SULFITE-OXIDASE-RXN:Sulfite oxidase, EC 1.8.3.1
   0.83 Sulfite + H2O + 0.17 aSO3 + OXYGEN-MOLECULE → Sulfate + 0.17 H+ + HYDROGEN-PEROXIDE  (mitochondrion)

pentosephosphatepathway(non-oxidativebranch), Rubiscoshunt, formaldehydeassimilationIII(dihydroxyacetonecycle), Calvin-Benson-Basshamcycle
1. RIB5PISOM-RXN:Ribose 5-phosphate epimerase, EC 5.3.1.6
   RIBOSE_5P ⇌ RIBULOSE-5P  (plastid)

Fe(III)-reductionandFe(II)transport
1. FERRIC-CHELATE-REDUCTASE-RXN:Ferric-chelate reductase, EC 1.16.1.7
   NADH + 2 FeIII → H+ + 2 FeII + NAD  (cytoplasm)

glycolysisI, glycolysisIV(plantcytosol)
1. 6PFRUCTPHOS-RXN:NIL, EC 2.7.1.11
   0.35 aATP + FRUCTOSE-6P + 0.65 ATP → 0.85 H+ + FRUCTOSE-16-DIPHOSPHATE + 0.5 ADP + 0.5 aADP  (cytoplasm)
2. 6PFRUCTPHOS-RXN:NIL, EC 2.7.1.11
   0.1 aATP + FRUCTOSE-6P + 0.9 ATP → 0.9 H+ + FRUCTOSE-16-DIPHOSPHATE + 0.8 ADP + 0.2 aADP  (plastid)

oxidativeethanoldegradationIII, oxidativeethanoldegradationI
1. RXN66-3:NIL, EC 1.2.1.3
   H2O + Acetaldehyde + NAD → 2 H+ + NADH + Acetate  (cytoplasm)
2. RXN66-3:NIL, EC 1.2.1.3
   Acetaldehyde + NAD + H2O → Acetate + NADH + 2 H+  (mitochondrion)

oxidativeethanoldegradationIII, oxidativeethanoldegradationI, acetateconversiontoacetyl-CoA
1. ACETATE--COA-LIGASE-RXN:acetate--CoA ligase, EC 6.2.1.1
   0.1 aATP + Acetate + 0.9 ATP + CO-A → ACETYL-COA + AMP + 0.45 bPPI + 0.55 PPi + 0.55 H+  (plastid)
2. ACETATE--COA-LIGASE-RXN:acetate--CoA ligase, EC 6.2.1.1
   CO-A + 0.35 aATP + 0.65 ATP + Acetate → 0.65 PPi + 0.35 aPPI + ACETYL-COA + AMP  (peroxisome)

acetateconversiontoacetyl-CoA
1. ACETATE--COA-LIGASE-RXN:acetate--CoA ligase, EC 6.2.1.1
   0.1 aATP + Acetate + 0.9 ATP + CO-A → ACETYL-COA + AMP + 0.45 bPPI + 0.55 PPi + 0.55 H+  (plastid)
2. ACETATE--COA-LIGASE-RXN:acetate--CoA ligase, EC 6.2.1.1
   CO-A + 0.35 aATP + 0.65 ATP + Acetate → 0.65 PPi + 0.35 aPPI + ACETYL-COA + AMP  (peroxisome)

phosphatidylethanolaminebiosynthesisII
1. ETHANOLAMINEPHOSPHOTRANSFERASE-RXN:Ethanolaminephosphotransferase, EC 2.7.8.1
   CDP-ETHANOLAMINE [mitochondrion] + 1,2-Diacyl-sn-glycerol [endoplasmic reticulum] → L-1-PHOSPHATIDYL-ETHANOLAMINE [endoplasmic reticulum] + 3 H+ [cytoplasm] + CMP [mitochondrion]
2. ETHANOLAMINE-KINASE-RXN:Ethanolamine kinase, EC 2.7.1.82
   0.35 aATP + ETHANOL-AMINE + 0.65 ATP → 0.72 H+ + 0.87 PHOSPHORYL-ETHANOLAMINE + 0.5 ADP + 0.5 aADP + 0.13 PHOSPHORYL-ETHANOLAMINE  (cytoplasm)

formylTHFbiosynthesisI, formylTHFbiosynthesisII
1. THYMIDYLATESYN-RXN:Thymidylate synthase, EC 2.1.1.45
   METHYLENE-THF + dUMP → dTMP + Dihydrofolate  (mitochondrion)

acetyl-CoAbiosynthesis(fromcitrate)
1. ATP-CITRATE-PRO-S--LYASE-RXN:ATP-citrate (pro-S-)-lyase, EC 2.3.3.8
   0.65 ATP + 0.35 aATP + 0.45 H+ + Citrate + CO-A → ACETYL-COA + 0.3 aPi + 0.5 ADP + 0.7 Pi + OXALACETIC_ACID + 0.5 aADP  (cytoplasm)

purinedegradationI(aerobic), salvagepathwaysofpurinenucleosidesII(plant)
1. AMP-DEAMINASE-RXN:NIL, EC 3.5.4.6
   H2O + 0.7 H+ + AMP → 0.3 IMP + NH3 + 0.7 aIMP  (cytoplasm)

homocysteineandcysteineinterconversion
1. RXN-15130:Cystathionine γ-lyase, EC 4.4.1.1
   L-CYSTATHIONINE + H2O → NH3 + L-Cysteine + 2-OXOBUTANOATE  (plastid)
2. CYSTATHIONINE-BETA-LYASE-RXN:Cystathionine β-lyase, EC 4.4.1.8
   H2O + L-CYSTATHIONINE → NH3 + HOMO-CYS + Pyruvate  (plastid)

prolinebiosynthesisI, citrullinebiosynthesis
1. GLUTKIN-RXN:Glutamate 5-kinase, EC 2.7.2.11
   L-Glutamate + 0.35 aATP + 0.65 ATP → 0.91 L-GLUTAMATE-5-P + 0.5 ADP + 0.76 H+ + 0.09 aL-GLUTAMATE-5-P_c + 0.5 aADP  (cytoplasm)

4-hydroxyphenylpyruvatebiosynthesis, tyrosinedegradationI
1. TYROSINE-AMINOTRANSFERASE-RXN:Tyrosine aminotransferase, EC 2.6.1.5
   L-Tyrosine + 2-KETOGLUTARATE ⇌ 0.47 P-HYDROXY-PHENYLPYRUVATE + 0.53 H+ + L-Glutamate + 0.53 P-HYDROXY-PHENYLPYRUVATE  (cytoplasm)

4-hydroxyphenylpyruvatebiosynthesis
1. TYROSINE-AMINOTRANSFERASE-RXN:Tyrosine aminotransferase, EC 2.6.1.5
   L-Tyrosine + 2-KETOGLUTARATE ⇌ 0.47 P-HYDROXY-PHENYLPYRUVATE + 0.53 H+ + L-Glutamate + 0.53 P-HYDROXY-PHENYLPYRUVATE  (cytoplasm)

less_thanigreater_thanmyoless_than/igreater_than-inositolbiosynthesis, lipid-independentphytatebiosynthesis
1. MYO-INOSITOL-1-PHOSPHATE-SYNTHASE-RXN:myo-inositol-1-phosphate synthase, EC 5.5.1.4
   GLC-6-P → 1-L-MYO-INOSITOL-1-P  (cytoplasm)

lipid-independentphytatebiosynthesis
1. MYO-INOSITOL-1-PHOSPHATE-SYNTHASE-RXN:myo-inositol-1-phosphate synthase, EC 5.5.1.4
   GLC-6-P → 1-L-MYO-INOSITOL-1-P  (cytoplasm)

galactosedegradationII, sucrosedegradationIII
1. SUCROSE-SYNTHASE-RXN:Sucrose synthase, EC 2.4.1.13
   0.5 aUDP + Sucrose + 0.5 UDP → UDP_GLUCOSE + FRU + 0.5 H+  (cytoplasm)

phosphatidylethanolaminebiosynthesisII, cholinebiosynthesisI
1. ETHANOLAMINE-KINASE-RXN:Ethanolamine kinase, EC 2.7.1.82
   0.35 aATP + ETHANOL-AMINE + 0.65 ATP → 0.72 H+ + 0.87 PHOSPHORYL-ETHANOLAMINE + 0.5 ADP + 0.5 aADP + 0.13 PHOSPHORYL-ETHANOLAMINE  (cytoplasm)

prolinebiosynthesisI, citrullinebiosynthesis, prolinebiosynthesisIII, prolinebiosynthesisII(fromarginine), argininedegradationI(arginasepathway), argininedegradationVI(arginase2pathway)
1. SPONTPRO-RXN:NIL
   L GLUTAMATE GAMMA SEMIALDEHYDE ⇌ H+ + H2O + L-DELTA-PYRROLINE_5-CARBOXYLATE  (mitochondrion)
2. SPONTPRO-RXN:NIL
   L-GLUTAMATE-GAMMA-SEMIALDEHYDE_c ⇌ L-DELTA1-PYRROLINE-5-CARBOXYLATE_c + H2O  (cytoplasm)

methioninebiosynthesisI, methioninebiosynthesisII, homocysteineandcysteineinterconversion
1. CYSTATHIONINE-BETA-LYASE-RXN:Cystathionine β-lyase, EC 4.4.1.8
   H2O + L-CYSTATHIONINE → NH3 + HOMO-CYS + Pyruvate  (plastid)

formylTHFbiosynthesisI, formylTHFbiosynthesisII, folatetransformations, purinedegradationII(anaerobic), formaldehydeoxidationV(tetrahydrofolatepathway)
1. METHYLENETHFDEHYDROG-NADP-RXN:Methylenetetrahydrofolate dehydrogenase (NADP+), EC 1.5.1.5
   NADP + METHYLENE-THF → 5-10-METHENYL-THF + NADPH  (cytoplasm)

Triacylglycerolbiosynthesis
1. DIACYLGLYCEROL-O-ACYLTRANSFERASE-RXN:diacylglycerol acyltransferase, EC 2.3.1.20
   Long-Chain-Acyl-CoAs + 1,2-Diacyl-sn-glycerol → CO-A + Triacylglycerols + 4 H+  (plastid)

Lysophosphatidylcholinebiosynthesis
1. 2.3.1.23-RXN:Lysophosphatidylcholine acyltransferase
   Long-Chain-Acyl-CoAs [plastid] + 2-Lysophosphatidylcholines [endoplasmic reticulum] ⇌ PHOSPHATIDYL-CHOLINE [endoplasmic reticulum] + CO-A [plastid] + 4 H+ [plastid]
2. PHOSPHOLIPASE-A2-RXN:Phospholipase, EC 3.1.1.4
   H2O [cytoplasm] + PHOSPHATIDYL-CHOLINE [endoplasmic reticulum] → Fatty-Acids [cytoplasm] + H+ [cytoplasm] + 2-Lysophosphatidylcholines [endoplasmic reticulum]

monogalactosyldiacylglycerolbiosynthesis
1. UDPGLUCEPIM-RXN:UDP-glucose 4-epimerase, EC 5.1.3.2
   UDP_GLUCOSE ⇌ CPD-14553  (cytoplasm)
2. 2.4.1.46-RXN:UDP-galactose:DAG galactosyltransferase
   CPD-14553 [cytoplasm] + 0.5 H+ [cytoplasm] + 1,2-Diacyl-sn-glycerol [plastid] → D-Galactosyl-12-diacyl-glycerols [plastid] + 0.5 aUDP [cytoplasm] + 0.5 UDP [cytoplasm]

digalactosyldiacylglycerolbiosynthesis
1. RXN-1225:digalactosyldiacylglycerol synthase, EC 2.4.1.241
   D-Galactosyl-12-diacyl-glycerols [plastid] + 0.5 H+ [cytoplasm] + CPD-14553 [cytoplasm] → 0.5 aUDP [cytoplasm] + 0.5 UDP [cytoplasm] + Galactosyl-galactosyl-diacyl-glycerols [plastid]

Lysophosphatidylglycerolbiosynthesis
1. Lysophosphatidylglycerol biosynthesis, EC 3.1.1.4
   H2O [cytoplasm] + L-1-PHOSPHATIDYL-GLYCEROL-P [plastid] → Lysophosphatidylglycerols [endoplasmic reticulum] + H+ [cytoplasm] + Fatty-Acids [cytoplasm]

Phosphatidylinositolbiosynthesis
1. 2.7.8.11-RXN:phosphatidylinositol synthase
   CDPDIACYLGLYCEROL [plastid] + MYO-INOSITOL [cytoplasm] → CMP [plastid] + H+ [cytoplasm] + L-1-phosphatidyl-inositols [endoplasmic reticulum]